Oxford Tomato Core Model (corihart/Thesis_code): inosine-5'-phosphate  biosynthesis I
Organism: an organism or community that the file does not name
4 reactions.

1. SAICARSYN-RXN:Phosphoribosylaminoimidazole-succinocarboxamide synthetase, EC 6.3.2.6
   0.88 PHOSPHORIBOSYL-CARBOXY-AMINOIMIDAZOLE + L-ASPARTATE + 0.1 aATP + 0.9 ATP + 0.12 aPHOSPHORIBOSYL-CARBOXY-AMINOIMIDAZOLE → 1.02 H+ + P-RIBOSYL-4-SUCCCARB-AMINOIMIDAZOLE + Pi + 0.8 ADP + 0.2 aADP  (p_00)

2. AICARSYN-RXN:Adenylosuccinate lyase, EC 4.3.2.2
   P-RIBOSYL-4-SUCCCARB-AMINOIMIDAZOLE → FUM + AICAR  (p_00)

3. AICARTRANSFORM-RXN:Phosphoribosylaminoimidazolecarboxamide formyltransferase, EC 2.1.2.3
   AICAR + 10-FORMYL-THF → PHOSPHORIBOSYL-FORMAMIDO-CARBOXAMIDE + THF  (p_00)

4. IMPCYCLOHYDROLASE-RXN:NIL, EC 3.5.4.10
   PHOSPHORIBOSYL-FORMAMIDO-CARBOXAMIDE → H2O + IMP  (p_00)